# Thiamine metabolism - Xanthomonas citri pv. citri MN10
KEGG pathway xcw00730
Organism: Xanthomonas citri pv. citri MN10 (Prokaryotes > Bacteria > other Gammaproteobacteria > Xanthomonas)
Projected from a reference pathway through KEGG orthologs, so not all of it need apply to this organism.
Class: Metabolism > Metabolism of cofactors and vitamins

Thiamine biosynthesis, prokaryotes, AIR (+ DXP/tyrosine) => TMP/TPP (module M00127, partly present)
1) Sulfur-carrier protein => Adenylyl-[sulfur-carrier protein]. Reaction R07459. No gene is listed for this step.
2) Adenylyl-[sulfur-carrier protein] => Thiocarboxy-[sulfur-carrier protein]. Reaction R07461. No gene is listed for this step.
3) New starting compound: L-Tyrosine => Iminoglycine. Reaction R10246. No gene is listed for this step.
4) 1-Deoxy-D-xylulose 5-phosphate + Iminoglycine + Thiocarboxy-[sulfur-carrier protein] => 2-[(2R,5Z)-2-Carboxy-4-methylthiazol-5(2H)-ylidene]ethyl phosphate. 1-Deoxy-D-xylulose 5-phosphate + Iminoglycine + Thiocarboxy-[sulfur-carrier protein] <=> 2-[(2R,5Z)-2-Carboxy-4-methylthiazol-5(2H)-ylidene]ethyl phosphate + Sulfur-carrier protein + 2 H2O (R10247, EC 2.8.1.10). Catalysed by thiazole synthase: J162_03465.
5) 2-[(2R,5Z)-2-Carboxy-4-methylthiazol-5(2H)-ylidene]ethyl phosphate => 2-(2-Carboxy-4-methylthiazol-5-yl)ethyl phosphate. Reaction R09977. No gene is listed for this step.
6) New starting compound: Aminoimidazole ribotide => 4-Amino-2-methyl-5-(phosphooxymethyl)pyrimidine. Aminoimidazole ribotide + S-Adenosyl-L-methionine <=> 4-Amino-2-methyl-5-(phosphooxymethyl)pyrimidine + 5'-Deoxyadenosine + L-Methionine + Formate + CO (R03472, EC 4.1.99.17). Catalysed by phosphomethylpyrimidine synthase: J162_03611.
7) 4-Amino-2-methyl-5-(phosphooxymethyl)pyrimidine => 4-Amino-5-hydroxymethyl-2-methylpyrimidine diphosphate. ATP + 4-Amino-2-methyl-5-(phosphooxymethyl)pyrimidine <=> ADP + 4-Amino-5-hydroxymethyl-2-methylpyrimidine diphosphate (R04509, EC 2.7.4.7). Catalysed by hydroxymethylpyrimidine/phosphomethylpyrimidine kinase: J162_01895.
8) 4-Amino-5-hydroxymethyl-2-methylpyrimidine diphosphate + 2-(2-Carboxy-4-methylthiazol-5-yl)ethyl phosphate => Thiamin monophosphate. 4-Amino-5-hydroxymethyl-2-methylpyrimidine diphosphate + 2-(2-Carboxy-4-methylthiazol-5-yl)ethyl phosphate <=> Thiamin monophosphate + Diphosphate + CO2 (R10712, EC 2.5.1.3). Catalysed by thiamine-phosphate pyrophosphorylase: J162_03581.
9) Thiamin monophosphate => Thiamin diphosphate. ATP + Thiamin monophosphate <=> ADP + Thiamin diphosphate (R00617, EC 2.7.4.16). Catalysed by thiamine-monophosphate kinase: J162_00872.

Thiamine salvage pathway, HMP/HET => TMP (module M00899, partly present)
1) 5-(2-Hydroxyethyl)-4-methylthiazole => 4-Methyl-5-(2-phosphooxyethyl)thiazole. Reaction R04448. No gene is listed for this step.
2) New starting compound: 4-Amino-5-hydroxymethyl-2-methylpyrimidine => 4-Amino-2-methyl-5-(phosphooxymethyl)pyrimidine. ATP + 4-Amino-5-hydroxymethyl-2-methylpyrimidine <=> ADP + 4-Amino-2-methyl-5-(phosphooxymethyl)pyrimidine (R03471, EC 2.7.1.49). Catalysed by hydroxymethylpyrimidine/phosphomethylpyrimidine kinase: J162_01895.
3) 4-Amino-2-methyl-5-(phosphooxymethyl)pyrimidine => 4-Amino-5-hydroxymethyl-2-methylpyrimidine diphosphate. Reaction R04509 (J162_01895), as in step 7 of module M00127.
4) 4-Amino-5-hydroxymethyl-2-methylpyrimidine diphosphate + 4-Methyl-5-(2-phosphooxyethyl)thiazole => Thiamin monophosphate. 4-Amino-5-hydroxymethyl-2-methylpyrimidine diphosphate + 4-Methyl-5-(2-phosphooxyethyl)thiazole <=> Diphosphate + Thiamin monophosphate (R03223, EC 2.5.1.3). Catalysed by thiamine-phosphate pyrophosphorylase: J162_03581.

Further reactions
  Thiamin monophosphate => Thiamine. Thiamin monophosphate + H2O <=> Thiamine + Orthophosphate (R02135, EC 3.1.3.1, 3.1.3.100). Catalysed by alkaline phosphatase: J162_02927; ribosome biogenesis GTPase / thiamine phosphate phosphatase: J162_03660.
  Thiamin diphosphate => Thiamin monophosphate. Thiamin diphosphate + H2O <=> Thiamin monophosphate + Orthophosphate (R00615, EC 3.6.1.-). Catalysed by ribosome biogenesis GTPase / thiamine phosphate phosphatase: J162_03660.
  Thiamin diphosphate => Thiamin triphosphate. Thiamin diphosphate + ADP <=> Thiamin triphosphate + AMP (R11319, EC 2.7.4.3). Catalysed by adenylate kinase: J162_03601.
  D-Glyceraldehyde 3-phosphate + Pyruvate => 1-Deoxy-D-xylulose 5-phosphate. Pyruvate + D-Glyceraldehyde 3-phosphate <=> 1-Deoxy-D-xylulose 5-phosphate + CO2 (R05636, EC 2.2.1.7). Catalysed by 1-deoxy-D-xylulose-5-phosphate synthase: J162_02735.
